KBase model GCF_000191545.1: Folate biosynthesis
Organism: Lactobacillus amylovorus
5 reactions and 1 gene.
The model file names no subsystems; reactions are grouped by the subsystem or pathway that their identifiers have in BiGG, VMH, KEGG or MetaCyc, so a group may be only a fragment of its pathway.

1. Tetrahydrofolate:L-glutamate gamma-ligase (ADP-forming), EC 6.3.2.17
   ATP + L-Glutamate + Tetrahydrofolate → ADP + Phosphate + H+ + THF-L-glutamate  (cytosol)
   Genes: LAC30SC_RS04105

2. 2-Amino-4-hydroxy-6-(erythro-1,2,3-trihydroxypropyl) dihydropteridine triphosphate phosphohydrolase (alkaline optimum), EC 3.1.3.1
   3 H2O + 7,8-Dihydroneopterin 3'-triphosphate → 3 Phosphate + 3 H+ + Dihydroneopterin  (cytosol)

3. 2-amino-4-hydroxy-6-(D-erythro-1,2,3-trihydroxypropyl)-7,8-dihydropteridine glycolaldehyde-lyase, EC 4.1.2.25
   Dihydroneopterin → Glycolaldehyde + 6-hydroxymethyl dihydropterin  (cytosol)

4. 2-amino-4-hydroxy-6-hydroxymethyl-7,8-dihydropteridine:4-aminobenzoate 2-amino-4-hydroxydihydropteridine-6-methenyltransferase, EC 2.5.1.15
   ABEE + 6-hydroxymethyl dihydropterin → H2O + Dihydropteroate  (cytosol)

5. 7,8-dihydropteroate:L-glutamate ligase (ADP-forming), EC 6.3.2.12, 6.3.2.17
   ATP + L-Glutamate + Dihydropteroate → ADP + Phosphate + H+ + Dihydrofolate  (cytosol)
   Genes: LAC30SC_RS04105